948102.3 (emmamglass/ProbioticsAndWomensHealth): Pyrimidine metabolism
Organism: Mycobacteroides franklinii
68 reactions and 68 genes.
The model file names no subsystems; reactions are grouped by the subsystem or pathway that their identifiers have in BiGG, VMH, KEGG or MetaCyc, so a group may be only a fragment of its pathway.
Gene identifiers with a prefix, such as avi:Avi_3711, appear to be sequence matches in KEGG and can belong to other species.

1. 5'-Nucleotidase (Dcmp), EC 3.1.3.-, 3.1.3.5
   dCMP + H2O → Deoxycytidine + Phosphate  (cytosol)
   Genes: avi:Avi_3711 or bana:BARAN1_0251

2. Deoxycytidine aminohydrolase, EC 3.5.4.14, 3.5.4.5
   H2O + H+ + Deoxycytidine ⇌ NH3 + Deoxyuridine  (cytosol)
   Genes: mab:MAB_3672c or dau:Daud_2046

3. deoxyuridine:orthophosphate 2-deoxy-D-ribosyltransferase, EC 2.4.2.1, 2.4.2.23, 2.4.2.3
   Phosphate + Deoxyuridine ⇌ Uracil + deoxyribose-1-phosphate  (cytosol)
   Genes: msao:MYCSP_16930 or miz:BAB75_20925

4. UMP diphosphorylase, EC 2.4.2.9
   Uracil + PRPP → PPi + H+ + UMP  (cytosol)
   Genes: miz:BAB75_20935 or msal:DSM43276_02529

5. Rxnqt-4150, EC 3.1.3.5
   UMP + H2O → Uridine + Phosphate  (cytosol)
   Genes: avi:Avi_3711 or bana:BARAN1_0251

6. ITP:uridine 5'-phosphotransferase, EC 2.7.1.48
   ITP + Uridine ⇌ IDP + H+ + UMP  (cytosol)
   Genes: bfa:Bfae_21220

7. ITP:cytidine 5'-phosphotransferase, EC 2.7.1.48
   ITP + Cytidine ⇌ CMP + H+ + IDP  (cytosol)
   Genes: bfa:Bfae_21220

8. dUTP:uridine 5'-phosphotransferase, EC 2.7.1.48
   dUTP + Uridine ⇌ dUDP + H+ + UMP  (cytosol)
   Genes: bfa:Bfae_21220

9. dGTP:uridine 5'-phosphotransferase, EC 2.7.1.48
   dGTP + Uridine ⇌ dGDP + H+ + UMP  (cytosol)
   Genes: bfa:Bfae_21220

10. GTP:uridine 5'-phosphotransferase, EC 2.7.1.48
   GTP + Uridine ⇌ GDP + H+ + UMP  (cytosol)
   Genes: bfa:Bfae_21220

11. UTP:uridine 5'-phosphotransferase, EC 2.7.1.48
   UTP + Uridine ⇌ UDP + H+ + UMP  (cytosol)
   Genes: bfa:Bfae_21220

12. dCTP:uridine 5'-phosphotransferase, EC 2.7.1.48
   Uridine + dCTP ⇌ H+ + UMP + dCDP  (cytosol)
   Genes: bfa:Bfae_21220

13. dTTP:uridine 5'-phosphotransferase, EC 2.7.1.48
   Uridine + TTP ⇌ H+ + UMP + dTDP  (cytosol)
   Genes: bfa:Bfae_21220

14. ATP:uridine 5'-phosphotransferase, EC 2.7.1.48
   ATP + Uridine ⇌ ADP + H+ + UMP  (cytosol)
   Genes: bfa:Bfae_21220

15. dATP:uridine 5'-phosphotransferase, EC 2.7.1.48
   dATP + Uridine ⇌ H+ + UMP + dADP  (cytosol)
   Genes: bfa:Bfae_21220

16. Ump Kinase, EC 2.7.4.14, 2.7.4.22, 2.7.4.4
   ATP + H+ + UMP ⇌ ADP + UDP  (cytosol)
   Genes: mche:BB28_16135 or mmv:MYCMA_1282

17. dATP:cytidine 5'-phosphotransferase, EC 2.7.1.48
   dATP + Cytidine ⇌ dADP + CMP + H+  (cytosol)
   Genes: bfa:Bfae_21220

18. dTTP:cytidine 5'-phosphotransferase, EC 2.7.1.48
   TTP + Cytidine ⇌ dTDP + CMP + H+  (cytosol)
   Genes: bfa:Bfae_21220

19. Thymidylate Kinase, EC 2.7.4.12, 2.7.4.13, 2.7.4.9
   ATP + H+ + dTMP ⇌ ADP + dTDP  (cytosol)
   Genes: bsd:BLASA_0568 or fre:Franean1_0308 or miz:BAB75_20435 or slk:SLUN_22060 or alo:CRK61089

20. Dtdp Phosphotransferase, EC 2.7.4.6
   ATP + dTDP ⇌ ADP + TTP  (cytosol)
   Genes: mab:MAB_1606

21. dCTP:cytidine 5'-phosphotransferase, EC 2.7.1.48
   dCTP + Cytidine ⇌ dCDP + CMP + H+  (cytosol)
   Genes: bfa:Bfae_21220

22. 2'-Deoxycytidine diphosphate:oxidized-thioredoxin 2'-oxidoreductase, EC 1.17.4.1
   CDP + trdrd ⇌ H2O + dCDP + trdox  (cytosol)
   Genes: jpo:G7058_09485 or miz:BAB75_22965 or mkr:MKOR_38700 or msao:MYCSP_15660 or mab:MAB_3404c

23. Dcdp Phosphotransferase, EC 2.7.4.6
   ATP + dCDP ⇌ ADP + dCTP  (cytosol)
   Genes: mab:MAB_1606

24. Dctp Deaminase, EC 3.5.4.13
   H2O + H+ + dCTP ⇌ NH3 + dUTP  (cytosol)
   Genes: miz:BAB75_24605

25. dUTP:cytidine 5'-phosphotransferase, EC 2.7.1.48
   dUTP + Cytidine ⇌ CMP + H+ + dUDP  (cytosol)
   Genes: bfa:Bfae_21220

26. ATP:dUMP phosphotransferase, EC 2.7.4.4, 2.7.4.9
   ATP + H+ + dUMP ⇌ ADP + dUDP  (cytosol)
   Genes: bsd:BLASA_0568 or fre:Franean1_0308 or miz:BAB75_20435 or slk:SLUN_22060 or alo:CRK61089

27. 2'-Deoxyuridine 5'-diphosphate:oxidized-thioredoxin, EC 1.17.4.1
   UDP + trdrd ⇌ H2O + dUDP + trdox  (cytosol)
   Genes: jpo:G7058_09485 or miz:BAB75_22965 or mkr:MKOR_38700 or msao:MYCSP_15660 or mab:MAB_3404c

28. Dudp Phosphotransferase, EC 2.7.4.6
   ATP + dUDP ⇌ ADP + dUTP  (cytosol)
   Genes: mab:MAB_1606

29. Dutp Pyrophosphatase, EC 3.6.1.19, 3.6.1.23
   H2O + dUTP → PPi + 2 H+ + dUMP  (cytosol)
   Genes: mche:BB28_15100 or mabb:MASS_1155 or cst:CLOST_0588 or miz:BAB75_08020

30. 5'-Nucleotidase (Dump), EC 3.1.3.5
   dUMP + H2O → Deoxyuridine + Phosphate  (cytosol)
   Genes: avi:Avi_3711 or bana:BARAN1_0251

31. 5,10-Methylenetetrahydrofolate,Nadph:Dump C-Methyltransferase, EC 2.1.1.148
   5-10-Methylenetetrahydrofolate + dUMP + FADH2 ⇌ FAD + Tetrahydrofolate + dTMP  (cytosol)
   Genes: mab:MAB_3085c

32. 5'-nucleotidase (dTMP), EC 3.1.3.35, 3.1.3.5
   dTMP + H2O → Thymidine + Phosphate  (cytosol)
   Genes: avi:Avi_3711 or bana:BARAN1_0251

33. Thymidine:Phosphate Deoxy-Alpha-D-Ribosyltransferase, EC 2.4.2.2, 2.4.2.4
   Phosphate + Thymidine ⇌ deoxyribose-1-phosphate + Thymine  (cytosol)
   Genes: msao:MYCSP_16930

34. 5-Methylcytosine aminohydrolase, EC 3.5.4.1
   5-Methylcytosine + H2O + H+ ⇌ Thymine + NH3  (cytosol)
   Genes: sfa:Sfla_2548

35. 5,6-Dihydrothymine:NAD+ oxidoreductase, EC 1.3.1.1
   Dihydrothymine + NAD ⇌ NADH + H+ + Thymine  (cytosol)
   Genes: ank:AnaeK_2758

36. 5,10-Methylenetetrahydrofolate:dUMP C-methyltransferase, EC 2.1.1.45
   5-10-Methylenetetrahydrofolate + dUMP → dTMP + Dihydrofolate  (cytosol)
   Genes: mche:BB28_15650

37. Thioredoxin Reductase (Nadph), EC 1.6.4.5, 1.8.1.9
   trdox + NADPH + H+ ⇌ trdrd + NADP  (cytosol)
   Genes: mab:MAB_2739c or eol:Emtol_0224 or mabb:MASS_4941 or nad:NCTC11293_04798 or tmar:MARIT_0467 or msao:MYCSP_14465 or acti:UA75_19430 or tsm:ASU32_13775

38. Cytidylate Kinase, EC 2.7.4.14, 2.7.4.25
   ATP + H+ + dCMP ⇌ ADP + dCDP  (cytosol)
   Genes: mmv:MYCMA_1282

39. dGTP:cytidine 5'-phosphotransferase, EC 2.7.1.48
   dGTP + Cytidine ⇌ CMP + H+ + dGDP  (cytosol)
   Genes: bfa:Bfae_21220

40. Cytidine Deaminase, EC 3.5.4.5
   H2O + H+ + Cytidine ⇌ NH3 + Uridine  (cytosol)
   Genes: mab:MAB_3672c or dau:Daud_2046

41. Uracil,Fmnh2:Oxygen Oxidoreductase (Uracil Hydroxylating, Ring-Opening), EC 1.14.99.46
   O2 + Uracil + FMNH2 → (2Z)-3-(carbamoylamino)prop-2-eneperoxoic acid + FMN  (cytosol)
   Genes: tap:GZ22_02440 or cmw:AFK63_11270 or cid:P73_1975 or yew:CH47_1382 or hea:HL652_16070

42. (Z)-3-ureidoacrylate-peracid amidohydrolase, EC 3.5.1.-, 3.5.1.110
   H2O + (2Z)-3-(carbamoylamino)prop-2-eneperoxoic acid ⇌ (2Z)-3-aminoprop-2-eneperoxoic acid + H+ + Carbamate  (cytosol)
   Genes: sen:SACE_1113 or hdh:G5B40_05715 or aff:H3L97_02205

43. 5,6-Dihydrouracil:NAD+ oxidoreductase, EC 1.3.1.1
   Hydrouracil + NAD ⇌ NADH + H+ + Uracil  (cytosol)
   Genes: ank:AnaeK_2758

44. Cytidine-5'-Monophosphate Phosphohydrolase, EC 3.1.3.5, 3.1.3.91
   CMP + H2O → Cytidine + Phosphate  (cytosol)
   Genes: avi:Avi_3711 or bana:BARAN1_0251

45. UTP:cytidine 5'-phosphotransferase, EC 2.7.1.48
   UTP + Cytidine ⇌ UDP + CMP + H+  (cytosol)
   Genes: bfa:Bfae_21220

46. ATP:cytidine 5'-phosphotransferase, EC 2.7.1.-, 2.7.1.213, 2.7.1.48
   ATP + Cytidine ⇌ ADP + CMP + H+  (cytosol)
   Genes: bfa:Bfae_21220

47. GTP:cytidine 5'-phosphotransferase, EC 2.7.1.-, 2.7.1.48
   GTP + Cytidine ⇌ GDP + CMP + H+  (cytosol)
   Genes: bfa:Bfae_21220

48. 3-Hydroxypropionate:Nadp+ Oxidoreductase, EC 1.1.1.-, 1.1.1.298
   Hydracrylic acid + NADP ⇌ 3-Oxopropanoate + NADPH + H+  (cytosol)
   Genes: aori:SD37_32140 or ngv:CDO52_07240 or vin:AKJ08_2674 or mtim:DIR46_04995 or slw:BRW62_03205

49. CARBPSYN-RXN, EC 6.3.5.5
   H2O + 2 ATP + L-Glutamine + H2CO3 → 2 ADP + Phosphate + L-Glutamate + 2 H+ + Carbamoylphosphate  (cytosol)
   Genes: msao:MYCSP_12605 or mche:BB28_14115 or haxi:HAALTHF_04080n or fsy:FsymDg_3316

50. ASPCARBTRANS-RXN, EC 2.1.3.2
   L-Aspartate + Carbamoylphosphate → N-Carbamoyl-L-aspartate + Phosphate + H+  (cytosol)
   Genes: mste:MSTE_02779

51. Dihydroorotase, EC 3.5.2.3
   H+ + N-Carbamoyl-L-aspartate ⇌ H2O + S-Dihydroorotate  (cytosol)
   Genes: miz:BAB75_15265

52. (S)-dihydroorotate:quinone oxidoreductase, EC 1.3.5.2
   S-Dihydroorotate + Chinone ⇌ Orotate + Quinol  (cytosol)
   Genes: bagr:BA6348_11645 or msal:DSM43276_01816

53. OPRT, EC 2.4.2.10
   Orotidylic acid + PPi + H+ ⇌ PRPP + Orotate  (cytosol)
   Genes: mste:MSTE_04444

54. Ureidoacrylate Amidohydrolase, EC 3.5.1.110
   (2Z)-3-(carbamoylamino)prop-2-enoate + H2O → (2Z)-3-aminoprop-2-enoate + H+ + Carbamate  (cytosol)
   Genes: sen:SACE_1113 or hdh:G5B40_05715 or aff:H3L97_02205

55. Dihydropyrimidinase, EC 3.5.2.2
   H2O + Hydrouracil ⇌ H+ + 3-Ureidopropanoate  (cytosol)
   Genes: msao:MYCSP_12555

56. Beta-ureidopropionase, EC 3.5.1.6
   3-Ureidopropanoate + H2O + 2 H+ → CO2 + NH3 + beta-Alanine  (cytosol)
   Genes: pala:CO695_04600 or miz:BAB75_15205 or ele:Elen_3063

57. 5,6-Dihydrothymine amidohydrolase, EC 3.5.2.2
   H2O + Dihydrothymine ⇌ 3-Ureidoisobutyrate + H+  (cytosol)
   Genes: msao:MYCSP_12555

58. 3-Ureidoisobutyrate amidohydrolase, EC 3.5.1.6
   3-Ureidoisobutyrate + H2O + 2 H+ → L-3-Amino-isobutyrate + CO2 + NH3  (cytosol)
   Genes: pala:CO695_04600 or miz:BAB75_15205 or ele:Elen_3063

59. ATP:UDP phosphotransferase, EC 2.7.4.6
   ATP + UDP ⇌ ADP + UTP  (cytosol)
   Genes: mab:MAB_1606

60. CTP aminohydrolase, EC 3.5.4.13
   CTP + H2O + H+ ⇌ NH3 + UTP  (cytosol)
   Genes: miz:BAB75_24605

61. CTP synthase, EC 6.3.4.2
   H2O + ATP + L-Glutamine + UTP → ADP + Phosphate + L-Glutamate + CTP + 2 H+  (cytosol)
   Genes: mmv:MYCMA_1275

62. ATP:CDP phosphotransferase, EC 2.7.4.6
   ATP + CDP ⇌ ADP + CTP  (cytosol)
   Genes: mab:MAB_1606

63. Utp:Ammonia Ligase (Adp-Forming), EC 6.3.4.2
   ATP + NH3 + UTP → ADP + Phosphate + CTP + 2 H+  (cytosol)
   Genes: mmv:MYCMA_1275

64. Atp:2'-Deoxy-5-Hydroxymethylcytidine-5'-Diphosphate Phosphotransferase, EC 2.7.4.6
   2'-Deoxy-5-hydroxymethylcytidine-5'-diphosphate + ATP ⇌ 2'-Deoxy-5-hydroxymethylcytidine-5'-triphosphate + ADP  (cytosol)
   Genes: mab:MAB_1606

65. ODCase, EC 4.1.1.23
   H+ + Orotidylic acid → CO2 + UMP  (cytosol)
   Genes: mmv:MYCMA_1555

66. Cytidine-5'-Monophosphate Phosphoribohydrolase, EC 3.2.2.10
   H2O + CMP ⇌ Cytosine + alpha-D-Ribose 5-phosphate  (cytosol)
   Genes: pala:CO695_08310

67. Cytosine aminohydrolase, EC 3.5.4.1
   Cytosine + H2O + H+ → NH3 + Uracil  (cytosol)
   Genes: sfa:Sfla_2548

68. Cytidylate Kinase, EC 2.7.4.14, 2.7.4.25
   ATP + CMP + H+ ⇌ ADP + CDP  (cytosol)
   Genes: mmv:MYCMA_1282

Genes: avi:Avi_3711, bana:BARAN1_0251, aori:SD37_32140, ngv:CDO52_07240, vin:AKJ08_2674, mtim:DIR46_04995, slw:BRW62_03205, bfa:Bfae_21220, mab:MAB_2739c, eol:Emtol_0224, mabb:MASS_4941, nad:NCTC11293_04798, tmar:MARIT_0467, msao:MYCSP_14465, acti:UA75_19430, tsm:ASU32_13775, miz:BAB75_20935, msal:DSM43276_02529, bsd:BLASA_0568, fre:Franean1_0308, miz:BAB75_20435, slk:SLUN_22060, alo:CRK61089, pala:CO695_04600, miz:BAB75_15205, ele:Elen_3063, msao:MYCSP_12605, mche:BB28_14115, haxi:HAALTHF_04080n, fsy:FsymDg_3316, bagr:BA6348_11645, msal:DSM43276_01816, tap:GZ22_02440, cmw:AFK63_11270, cid:P73_1975, yew:CH47_1382, hea:HL652_16070, mche:BB28_15100, mabb:MASS_1155, cst:CLOST_0588, miz:BAB75_08020, msao:MYCSP_16930, miz:BAB75_20925, jpo:G7058_09485, miz:BAB75_22965, mkr:MKOR_38700, msao:MYCSP_15660, mab:MAB_3404c, miz:BAB75_24605, mche:BB28_16135, mmv:MYCMA_1282, sen:SACE_1113, hdh:G5B40_05715, aff:H3L97_02205, sfa:Sfla_2548, mab:MAB_3672c, dau:Daud_2046, mste:MSTE_02779, miz:BAB75_15265, ank:AnaeK_2758, msao:MYCSP_12555, mab:MAB_1606, mmv:MYCMA_1275, mste:MSTE_04444, mmv:MYCMA_1555, mab:MAB_3085c, mche:BB28_15650, pala:CO695_08310